One subsystem of sone (cdanielmachado/carveme), a genome-scale metabolic model of Shewanella oneidensis MR-1: 88 reactions and 71 genes.
The model file names no subsystems; reactions are grouped by the subsystem or pathway that their identifiers have in BiGG, VMH, KEGG or MetaCyc, so a group may be only a fragment of its pathway.

1. Arabinose-5-phosphate isomerase, EC 5.3.1.13
   D-Ribulose 5-phosphate ⇌ D-Arabinose 5-phosphate  (cytosol)
   Genes: SO3956

2. N-acetylmuramate 6-phosphate hydrolase, EC 4.2.1.126
   N-acetylmuramate 6-phosphate + H2O → N-Acetyl-D-glucosamine 6-phosphate + D-Lactate  (cytosol)

3. N-acetylglucosamine-6-phosphate deacetylase, EC 3.5.1.25
   N-Acetyl-D-glucosamine 6-phosphate + H2O → Acetate + D-Glucosamine 6-phosphate  (cytosol)
   Genes: SO0017 or SO3505

4. N-acetylmannosamine 6-phosphate epimerase, EC 5.1.3.9
   N-Acetyl-D-mannosamine 6-phosphate ⇌ N-Acetyl-D-glucosamine 6-phosphate  (cytosol)

5. N-Acetylneuraminate lyase, EC 4.1.3.3
   N-Acetylneuraminate → N-Acetyl-D-mannosamine + Pyruvate  (cytosol)

6. N-acetyl-D-mannosamine kinase, EC 2.7.1.60
   N-Acetyl-D-mannosamine + ATP → N-Acetyl-D-mannosamine 6-phosphate + ADP + H+  (cytosol)
   Genes: SO1389

7. Methylisocitrate lyase, EC 4.1.3.30
   Methylisocitrate ⇌ Pyruvate + Succinate  (cytosol)
   Genes: SO0345

8. 3-oxoacid CoA-transferase (Succinyl-CoA: 3-methylbutanoate)
   Succinyl-CoA + 3-Methylbutanoic acid ⇌ Succinate + Isovaleryl-CoA  (cytosol)

9. 4-methyl-2-oxopentaoate dehydrogenase (ferredoxin)
   4-Methyl-2-oxopentanoate + Coenzyme A + Ferredoxin (oxidized form 4:2) ⇌ CO2 + H+ + Isovaleryl-CoA + Ferredoxin (reduced form 4:2)  (cytosol)

10. 3-methyl-2-oxopentanoate dehydrogenase (ferredoxin)
   (S)-3-Methyl-2-oxopentanoate + Coenzyme A + Ferredoxin (oxidized form 4:2) ⇌ CO2 + H+ + 2-Methylbutanoyl-CoA + Ferredoxin (reduced form 4:2)  (cytosol)

11. Alcohol dehydrogenase (methanol), EC 1.1.1.244
   Methanol + Nicotinamide adenine dinucleotide ⇌ Formaldehyde + H+ + Nicotinamide adenine dinucleotide - reduced  (cytosol)
   Genes: SO2477

12. Alcohol dehydrogenase (glycerol), EC 1.1.1.72
   D-Glyceraldehyde + H+ + Nicotinamide adenine dinucleotide - reduced ⇌ Glycerol + Nicotinamide adenine dinucleotide  (cytosol)
   Genes: SO2054 or SO4469 or SOA0164

13. Glycerol kinase, EC 2.7.1.30
   ATP + Glycerol → ADP + Glycerol 3-phosphate + H+  (cytosol)
   Genes: SO4230

14. Glycerol-3-phosphate dehydrogenase (NADP), EC 1.1.1.94
   Glycerol 3-phosphate + Nicotinamide adenine dinucleotide phosphate ⇌ Dihydroxyacetone phosphate + H+ + Nicotinamide adenine dinucleotide phosphate - reduced  (cytosol)
   Genes: SO0053

15. Alkaline phosphatase, EC 3.1.3.2
   Dihydroxyacetone phosphate + H2O → Dihydroxyacetone + Phosphate  (cytosol)
   Genes: SO0830

16. Dihydroxyacetone phosphotransferase, EC 2.7.1.121
   Dihydroxyacetone + Phosphoenolpyruvate → Dihydroxyacetone phosphate + Pyruvate  (cytosol)
   Genes: (SO2237 and SO2238) or (SO2237 and SO2238 and SO3965)

17. Alcohol dehydrogenase (butanol), EC 1.1.1, 1.1.1.-
   Nicotinamide adenine dinucleotide + Butanol ⇌ Butanal + H+ + Nicotinamide adenine dinucleotide - reduced  (cytosol)
   Genes: SO2477 or SOA0164

18. Aldehyde dehydrogenase (propanal, NADP)
   H2O + Nicotinamide adenine dinucleotide phosphate + Propanal → 2 H+ + Nicotinamide adenine dinucleotide phosphate - reduced + Propionate (n-C3:0)  (cytosol)
   Genes: SO4480

19. Acetate-CoA ligase (ADP-forming), EC 6.2.1.13
   ATP + Coenzyme A + Propionate (n-C3:0) → ADP + Phosphate + Propanoyl-CoA  (cytosol)
   Genes: SO2743

20. 2-methylcitrate synthase, EC 2.3.3.5
   H2O + Oxaloacetate + Propanoyl-CoA → 2-Methylcitrate + Coenzyme A + H+  (cytosol)
   Genes: SO0344

21. 2-methylcitrate dehydratase, EC 4.2.1.79
   2-Methylcitrate → Cis-2-Methylaconitate + H2O  (cytosol)

22. 2-methylisocitrate dehydratase, EC 4.2.1.99
   Cis-2-Methylaconitate + H2O ⇌ Methylisocitrate  (cytosol)
   Genes: SO0343 or SO0432

23. Phosphate acetyltransferase, EC 2.3.1.8
   Phosphate + Propanoyl-CoA → Coenzyme A + Propanoyl phosphate  (cytosol)
   Genes: SO2916

24. Propionate kinase, EC 2.7.2.15
   ADP + Propanoyl phosphate ⇌ ATP + Propionate (n-C3:0)  (cytosol)

25. Allantoate amidohydrolase, EC 3.5.3.9
   Allantoate + 2 H+ + 2 H2O → CO2 + 2 Ammonium + (-)-Ureidoglycolate  (cytosol)

26. L-fucose isomerase, EC 5.3.1.3
   D Arabinose ⇌ D-Ribulose  (cytosol)
   Genes: SO3431

27. 3,5-cyclic-nucleotide phosphodiesterase
   H2O + Cyclic diguanosine monophosphate → H+ + 5-Phosphoguanylyl(3->5)guanosine  (cytosol)
   Genes: SO0141 or SO0341 or SO0427 or SO0860 or SO2366 or SO2541 or SO2862 or SO3491 or SO4657 or SO4711

28. Cytidine hydrolase, EC 3.2.2.8
   Cytidine + H2O → Cytosine + D-Ribose  (cytosol)
   Genes: SO0811

29. Ribokinase, EC 2.7.1.15
   ATP + D-Ribose → ADP + H+ + Alpha-D-Ribose 5-phosphate  (cytosol)
   Genes: SO0810 or SO4458

30. Phosphopentomutase, EC 5.4.2, 5.4.2.2, 5.4.2.7
   Alpha-D-Ribose 1-phosphate ⇌ Alpha-D-Ribose 5-phosphate  (cytosol)
   Genes: SO1219 or SO1755

31. Diacetylchitobiose-6-phosphate hydrolase
   Diacetylchitobiose-6-phosphate + H2O → N-Acetyl-D-glucosamine + N-Acetyl-D-glucosamine 6-phosphate  (cytosol)

32. Beta-fructofuranosidase, EC 3.2.1.26
   H2O + Sucrose 6-phosphate → D-Fructose + D-Glucose 6-phosphate  (cytosol)

33. Hexokinase (D-fructose:ATP), EC 2.7.1.4
   ATP + D-Fructose → ADP + D-Fructose 6-phosphate + H+  (cytosol)
   Genes: SO1656 or SO4458

34. Mannitol-1-phosphate 5-dehydrogenase, EC 1.1.1.17
   D-Mannitol 1-phosphate + Nicotinamide adenine dinucleotide ⇌ D-Fructose 6-phosphate + H+ + Nicotinamide adenine dinucleotide - reduced  (cytosol)

35. Sorbitol-6-phosphate dehydrogenase, EC 1.1.1.140
   Nicotinamide adenine dinucleotide + D-Sorbitol 6-phosphate ⇌ D-Fructose 6-phosphate + H+ + Nicotinamide adenine dinucleotide - reduced  (cytosol)

36. Phosphoglucomutase, EC 5.4.2.5
   D-Glucose 1-phosphate ⇌ D-Glucose 6-phosphate  (cytosol)
   Genes: SO0431 or SO2336

37. Fructose-1-phosphate kinase, EC 2.7.1.56
   ATP + D-Fructose 1-phosphate → ADP + D-Fructose 1,6-bisphosphate + H+  (cytosol)

38. Glycerol-2-phosphate phosphatase, EC 3.1.3.19
   Glycerol 2-phosphate + H2O → Glycerol + Phosphate  (cytosol)
   Genes: SO2260

39. Galactokinase, EC 2.7.1.6
   ATP + D-Galactose ⇌ ADP + Alpha-D-Galactose 1-phosphate + H+  (cytosol)
   Genes: SO0694

40. UDPglucose--hexose-1-phosphate uridylyltransferase, EC 2.7.7.12
   Alpha-D-Galactose 1-phosphate + UDPglucose ⇌ D-Glucose 1-phosphate + UDPgalactose  (cytosol)

41. UDPglucose 4-epimerase, EC 5.1.3.2
   UDPglucose ⇌ UDPgalactose  (cytosol)
   Genes: SO1664 or SO2922 or SO3173 or SO3271

42. Aldose-1-epimerase, EC 5.1.3.3
   Beta D-Galactose → D-Galactose  (periplasm)
   Genes: SO0693 or SO2045

43. Hydroxypyruvate reductase (NADH), EC 1.1.1.81
   H+ + Hydroxypyruvate + Nicotinamide adenine dinucleotide - reduced → (R)-Glycerate + Nicotinamide adenine dinucleotide  (cytosol)
   Genes: SO3631

44. Tartronate semialdehyde reductase, EC 1.1.1.60
   2-Hydroxy-3-oxopropanoate + H+ + Nicotinamide adenine dinucleotide - reduced ⇌ (R)-Glycerate + Nicotinamide adenine dinucleotide  (cytosol)
   Genes: SO2771

45. Ketoinositol reductase
   Myo-Inositol + Nicotinamide adenine dinucleotide phosphate ⇌ H+ + Nicotinamide adenine dinucleotide phosphate - reduced + 2-Inosose  (cytosol)
   Genes: SO3120

46. Lactaldehyde dehydrogenase, EC 1.2.1.22
   H2O + L-Lactaldehyde + Nicotinamide adenine dinucleotide → 2 H+ + L-Lactate + Nicotinamide adenine dinucleotide - reduced  (cytosol)
   Genes: SO2136

47. Lacaldehyde reductase (S-propane-1,2-diol forming), EC 1.1.1.77
   H+ + L-Lactaldehyde + Nicotinamide adenine dinucleotide - reduced ⇌ (S)-Propane-1,2-diol + Nicotinamide adenine dinucleotide  (cytosol)

48. Malate decarboxylating oxidoreductase (decarboxylating), EC 1.1.1.83
   D-Malate + Nicotinamide adenine dinucleotide → CO2 + Nicotinamide adenine dinucleotide - reduced + Pyruvate  (cytosol)

49. 2-O-alpha-mannosyl-6-phosphate-D-glycerate hydrolase, EC 3.2.1.170
   H2O + 2(alpha-D-Mannosyl-6-phosphate)-D-glycerate → (R)-Glycerate + D-Mannose 6-phosphate  (cytosol)

50. Phosphomannomutase, EC 5.4.2.8
   D-Mannose 1-phosphate ⇌ D-Mannose 6-phosphate  (cytosol)
   Genes: SO1755

51. 2-Oxobutanoate formate lyase, EC 2.3.1.54
   2-Oxobutanoate + Coenzyme A → Formate + Propanoyl-CoA  (cytosol)
   Genes: SO2408 or SO2912 or SO2913 or (SO2912 and SO2913)

52. Phenylacetate-CoA ligase, EC 6.2.1.30
   ATP + Coenzyme A + Phenylacetic acid → AMP + Phenylacetyl-CoA + Diphosphate  (cytosol)

53. Ring 1,2-phenylacetyl-CoA epoxidase (NADPH)
   H+ + Nicotinamide adenine dinucleotide phosphate - reduced + O2 + Phenylacetyl-CoA → H2O + Nicotinamide adenine dinucleotide phosphate + Ring 1,2-epoxyphenylacetyl-CoA  (cytosol)
   Genes: SO1364

54. Ring 1,2-epoxyphenylacetyl-CoA isomerase (oxepin-CoA forming)
   Ring 1,2-epoxyphenylacetyl-CoA ⇌ 2-oxepin-2(3H)-ylideneacetyl-CoA  (cytosol)
   Genes: SO3908

55. Oxepin-CoA hydrolase/ 3-oxo-5,6-dehydrosuberyl-CoA semialdehyde dehydrogenase (NADP+)
   2-oxepin-2(3H)-ylideneacetyl-CoA + 2 H2O + Nicotinamide adenine dinucleotide phosphate → 3-oxo-5,6-dehydrosuberyl-CoA + 2 H+ + Nicotinamide adenine dinucleotide phosphate - reduced  (cytosol)

56. 3-oxo-5,6-dehydrosuberyl-CoA thiolase, EC 2.3.1.223
   3-oxo-5,6-dehydrosuberyl-CoA + Coenzyme A → 2,3-dehydroadipyl-CoA + Acetyl-CoA  (cytosol)
   Genes: SO3908

57. 2,3-dehydroadipyl-CoA hydratase, EC 4.2.1.17
   2,3-dehydroadipyl-CoA + H2O ⇌ (3S)-3-Hydroxyadipyl-CoA  (cytosol)
   Genes: SO0021 or SO1680 or SO3088

58. 3-hydroxyadipyl-CoA dehydrogenase (NAD+), EC 1.1.1.35
   (3S)-3-Hydroxyadipyl-CoA + Nicotinamide adenine dinucleotide ⇌ H+ + Nicotinamide adenine dinucleotide - reduced + 3-Oxoadipyl-CoA  (cytosol)

59. Acetyl-CoA:butyrate-CoA transferase, EC 2.8.3.8
   Acetyl-CoA + Butyrate (n-C4:0) → Acetate + Butanoyl-CoA  (cytosol)
   Genes: SO1891

60. Fatty acid oxidation (Butanoyl-CoA )
   Butanoyl-CoA + Flavin adenine dinucleotide oxidized + H2O + Nicotinamide adenine dinucleotide → Acetoacetyl-CoA + Flavin adenine dinucleotide reduced + H+ + Nicotinamide adenine dinucleotide - reduced  (cytosol)
   Genes: SO0021 and SO2536

61. Acetyl-CoA:hexanoate-CoA transferase, EC 2.8.3.8
   Acetyl-CoA + Hexanoate (n-C6:0) → Acetate + Hexanoyl-CoA (n-C6:0CoA)  (cytosol)
   Genes: SO1891

62. Phosphoglycolate phosphatase, EC 3.1.3.18
   2-Phosphoglycolate + H2O → Glycolate + Phosphate  (cytosol)
   Genes: SO0293 or SO0431 or SO2414

63. Phosphopentomutase 2 (deoxyribose), EC 5.4.2.7
   2-Deoxy-D-ribose 1-phosphate ⇌ 2-Deoxy-D-ribose 5-phosphate  (cytosol)
   Genes: SO1219

64. Deoxyribose-phosphate aldolase, EC 4.1.2.4
   2-Deoxy-D-ribose 5-phosphate → Acetaldehyde + Glyceraldehyde 3-phosphate  (cytosol)
   Genes: SO1217

65. Aldehyde dehydrogenase (acetaldehyde, NAD), EC 1.2.1.5
   Acetaldehyde + H2O + Nicotinamide adenine dinucleotide → Acetate + 2 H+ + Nicotinamide adenine dinucleotide - reduced  (cytosol)
   Genes: SO4480

66. Aldehyde dehydrogenase (acetaldehyde, NADP), EC 1.2.1.5
   Acetaldehyde + H2O + Nicotinamide adenine dinucleotide phosphate → Acetate + 2 H+ + Nicotinamide adenine dinucleotide phosphate - reduced  (cytosol)
   Genes: SO4480

67. Sucrose hydrolyzing enzyme, EC 3.2.1.48
   H2O + Sucrose → D-Fructose + D-Glucose  (cytosol)
   Genes: SO2213

68. Taurine dioxygenase, EC 1.14.11.17
   2-Oxoglutarate + O2 + Taurine → Aminoacetaldehyde + CO2 + H+ + Sulfite + Succinate  (cytosol)

69. Trehalose-6-phosphate hydrolase, EC 3.2.1.93
   H2O + Alpha,alpha'-Trehalose 6-phosphate → D-Glucose 6-phosphate + D-Glucose  (cytosol)
   Genes: SO2213

70. UDP-N-acetyl-D-galactosamine pyrophosphohydrolase (periplasm), EC 3.6.1.45
   H2O + UDP-N-acetyl-D-galactosamine → N-Acetyl-D-galactosamine 1-phosphate + 2 H+ + UMP  (periplasm)
   Genes: SO2001

71. UDP-N-acetyl-D-glucosamine pyrophosphohydrolase (periplasm), EC 3.6.1.45
   H2O + UDP-N-acetyl-D-glucosamine → N-Acetyl-D-glucosamine 1-phosphate + 2 H+ + UMP  (periplasm)
   Genes: SO2001

72. UDPgalactose pyrophosphohydrolase, EC 3.6.1.45
   H2O + UDPgalactose → Alpha-D-Galactose 1-phosphate + 2 H+ + UMP  (periplasm)
   Genes: SO2001

73. UDPglucose pyrophosphohydrolase, EC 3.6.1.9
   H2O + UDPglucose → D-Glucose 1-phosphate + 2 H+ + UMP  (periplasm)
   Genes: SO2001

74. UDP-D-glucuronate pyrophosphohydrolase (periplasm)
   H2O + UDP-D-glucuronate → D-Glucuronate 1-phosphate + 2 H+ + UMP  (periplasm)
   Genes: SO2001

75. Uridine hydrolase, EC 3.2.2.3
   H2O + Uridine → D-Ribose + Uracil  (cytosol)
   Genes: SO0811

76. Amylomaltase (maltotriose), EC 2.4.1.25
   Maltose + Maltotriose → D-Glucose + Maltotetraose  (cytosol)
   Genes: SO1493

77. Amylomaltase (maltotetraose), EC 2.4.1.25
   Maltose + Maltotetraose → D-Glucose + Maltopentaose  (cytosol)
   Genes: SO1493

78. Amylomaltase (maltopentaose), EC 2.4.1.25
   Maltose + Maltopentaose → D-Glucose + Maltohexaose  (cytosol)
   Genes: SO1493

79. Amylomaltase (maltohexaose), EC 2.4.1.25
   Maltose + Maltohexaose → D-Glucose + Maltoheptaose  (cytosol)
   Genes: SO1493

80. Maltodextrin glucosidase (maltoheptaose), EC 3.2.1.20
   H2O + Maltoheptaose → D-Glucose + Maltohexaose  (cytosol)
   Genes: SO2213

81. Maltodextrin glucosidase (maltohexaose), EC 3.2.1.20
   H2O + Maltohexaose → D-Glucose + Maltopentaose  (cytosol)
   Genes: SO2213

82. Maltodextrin glucosidase (maltopentaose), EC 3.2.1.74
   H2O + Maltopentaose → D-Glucose + Maltotetraose  (cytosol)
   Genes: SO2213

83. Maltodextrin glucosidase (maltotetraose)
   H2O + Maltotetraose → D-Glucose + Maltotriose  (cytosol)
   Genes: SO2213

84. Maltodextrin glucosidase (maltotriose), EC 3.2.1.20
   H2O + Maltotriose → D-Glucose + Maltose  (cytosol)
   Genes: SO2213

85. Gamma-glutamyl-gamma aminobutyric acid dehydrogenase, EC 1.2.1.-
   Gamma-glutamyl-gamma-butyraldehyde + H2O + Nicotinamide adenine dinucleotide phosphate ⇌ Gamma-glutamyl-gamma aminobutyric acid + 2 H+ + Nicotinamide adenine dinucleotide phosphate - reduced  (cytosol)

86. Gamma-glutamyl-gamma-aminobutyric acid hydrolase, EC 3.5.1.94
   Gamma-glutamyl-gamma aminobutyric acid + H2O → 4-Aminobutanoate + L-Glutamate  (cytosol)
   Genes: SO1267

87. Gamma glutamyl putrescine synthase, EC 6.3.1.11
   ATP + L-Glutamate + Putrescine → ADP + Gamma-glutamyl-putrescine + H+ + Phosphate  (cytosol)
   Genes: SO1268

88. Gamma glutamyl putrescine oxidase
   Gamma-glutamyl-putrescine + H2O + O2 → Gamma-glutamyl-gamma-butyraldehyde + Hydrogen peroxide + Ammonium  (cytosol)
   Genes: SO1274

Subsystem: Alternate Carbon Metabolism